Cardiolipin Biosynthesis CL(i-12:0/i-21:0/i-12:0/a-25:0) (SMP0054084, PW054992)

Organism: Homo sapiens
Category: Disease

Summary:
Cardiolipin (CL) is an important component of the inner mitochondrial membrane where it constitutes about 20% of the total lipid composition. It is essential for the optimal function of numerous enzymes that are involved in mitochondrial energy metabolism. (Wikipedia) Cardiolipin biosynthesis occurs mainly in the mitochondria, but there also exists an alternative synthesis route for CDP-diacylglycerol that takes place in the endoplasmic reticulum. This second route may supplement this pathway. All membrane-localized enzymes are coloured dark green in the image. First, dihydroxyacetone phosphate (or glycerone phosphate) from glycolysis is used by the cytosolic enzyme glycerol-3-phosphate dehydrogenase [NAD(+)] to synthesize sn-glycerol 3-phosphate. Second, the mitochondrial outer membrane enzyme glycerol-3-phosphate acyltransferase esterifies an acyl-group to the sn-1 position of sn-glycerol 3-phosphate to form 1-acyl-sn-glycerol 3-phosphate (lysophosphatidic acid or LPA). Third, the enzyme 1-acyl-sn-glycerol-3-phosphate acyltransferase converts LPA into phosphatidic acid (PA or 1,2-diacyl-sn-glycerol 3-phosphate) by esterifying an acyl-group to the sn-2 position of the glycerol backbone. PA is then transferred to the inner mitochondrial membrane to continue cardiolipin synthesis. Fourth, magnesium-dependent phosphatidate cytidylyltransferase catalyzes the conversion of PA into CDP-diacylglycerol. Fifth, CDP-diacylglycerol--glycerol-3-phosphate 3-phosphatidyltransferase synthesizes phosphatidylglycerophosphate (PGP). Sixth, phosphatidylglycerophosphatase and protein-tyrosine phosphatase dephosphorylates PGP to form phosphatidylglycerol (PG). Last, cardiolipin synthase catalyzes the synthesis of cardiolipin by transferring a phosphatidyl group from a second CDP-diacylglycerol to PG. It requires a divalent metal cation cofactor. Newly synthesized cardiolipins undergo remodeling, a process carried out by the enzyme tafazzin. A mutated tafazzin gene disrupts this post-synthetic remodeling and causes Barth syndrome (BTHS), an X-linked human disease (PMID: 16973164). BTHS patients seem to lack acyl specificity and consequently, many potential cardiolipin species can exist (PMID: 16226238).

Proteins:
Phosphatidate cytidylyltransferase 2 (CDS2, O95674); Cardiolipin synthase (CRLS1, Q9UJA2); CDP-diacylglycerol--glycerol-3-phosphate 3-phosphatidyltransferase, mitochondrial (PGS1, Q32NB8); Glycerol-3-phosphate acyltransferase 1, mitochondrial (GPAM, Q9HCL2); Glycerol-3-phosphate dehydrogenase [NAD(+)], cytoplasmic (GPD1, P21695); Phosphatidylglycerophosphatase and protein-tyrosine phosphatase 1 (PTPMT1, Q8WUK0); 1-acyl-sn-glycerol-3-phosphate acyltransferase epsilon (AGPAT5, Q9NUQ2)

Metabolites:
CDP-DG(i-12:0/a-25:0); CDP-DG(i-12:0/i-21:0); CL(i-12:0/i-21:0/i-12:0/a-25:0); Coenzyme A; Cytidine monophosphate; Cytidine triphosphate; Dihydroxyacetone phosphate; Glycerol 3-phosphate; Hydrogen Ion; Isododecanoyl-CoA; Isoheneicosanoyl-CoA; LPA(i-12:0/0:0); NAD; NADH; PA(i-12:0/i-21:0); PG(i-12:0/i-21:0); PGP(i-12:0/i-21:0); Phosphate; Pyrophosphate; Water

Reactions:
1. NADH + Dihydroxyacetone phosphate + Hydrogen Ion => NAD + Glycerol 3-phosphate; enzyme: Glycerol-3-phosphate dehydrogenase [NAD(+)], cytoplasmic (GPD1)
2. Isododecanoyl-CoA + Glycerol 3-phosphate => Coenzyme A + LPA(i-12:0/0:0); enzyme: Glycerol-3-phosphate acyltransferase 1, mitochondrial (GPAM)
3. LPA(i-12:0/0:0) + Isoheneicosanoyl-CoA => Coenzyme A + PA(i-12:0/i-21:0); enzyme: 1-acyl-sn-glycerol-3-phosphate acyltransferase epsilon (AGPAT5)
4. Cytidine triphosphate + PA(i-12:0/i-21:0) => CDP-DG(i-12:0/i-21:0) + Pyrophosphate; enzyme: Phosphatidate cytidylyltransferase 2 (CDS2); EC 2.7.7.41
5. CDP-DG(i-12:0/i-21:0) + Glycerol 3-phosphate => Cytidine monophosphate + PGP(i-12:0/i-21:0); enzyme: CDP-diacylglycerol--glycerol-3-phosphate 3-phosphatidyltransferase, mitochondrial (PGS1); EC 2.7.8.5
6. Water + PGP(i-12:0/i-21:0) => Phosphate + PG(i-12:0/i-21:0); enzyme: Phosphatidylglycerophosphatase and protein-tyrosine phosphatase 1 (PTPMT1)
7. CDP-DG(i-12:0/a-25:0) + PG(i-12:0/i-21:0) => Cytidine monophosphate + CL(i-12:0/i-21:0/i-12:0/a-25:0); enzyme: Cardiolipin synthase (CRLS1)

Linked pathways:
Glycolysis via Dihydroxyacetone phosphate

References:
PMID 16678169, PMID 21173190, PMID 22409430, PMID 18238778, PMID 16460752, PMID 24549054, PMID 7772607, PMID 14702039, PMID 17974005